De Novo Triacylglycerol Biosynthesis TG(i-21:0/i-24:0/i-22:0) (SMP0041577, PW042481)

Organism: Homo sapiens
Category: Metabolic

Description
A triglyceride (TG, triacylglycerol, TAG, or triacylglyceride) is an ester derived from glycerol and three fatty acids. Triglycerides are the main constituents of body fat in humans and other animals, as well as vegetable fat. They are also present in the blood to enable the bidirectional transference of adipose fat and blood glucose from the liver, and are a major component of human skin oils. (Wikipedia) De novo biosynthesis of triglycerides is also known as the phosphatidic acid pathway, and it is mainly associated with the liver and adipose tissue. All membrane-localized enzymes are coloured dark green in the image. First, dihydroxyacetone phosphate (or glycerone phosphate) from glycolysis is used by the cytosolic enzyme glycerol-3-phosphate dehydrogenase [NAD(+)] to synthesize sn-glycerol 3-phosphate. Second, the mitochondrial outer membrane enzyme glycerol-3-phosphate acyltransferase esterifies an acyl-group to the sn-1 position of sn-glycerol 3-phosphate to form 1-acyl-sn-glycerol 3-phosphate (lysophosphatidic acid or LPA). The next three steps are localized to the endoplasmic reticulum membrane. The enzyme 1-acyl-sn-glycerol-3-phosphate acyltransferase converts LPA into phosphatidic acid (1,2-diacyl-sn-glycerol 3-phosphate) by esterifying an acyl-group to the sn-2 position of the glycerol backbone. Next, magnesium-dependent phosphatidate phosphatase catalyzes the conversion of phosphatidic acid into diacylglycerol. Last, the enzyme diacylglycerol O-acyltransferase synthesizes triacylglycerol from diacylglycerol and a fatty acyl-CoA.

Proteins
Glycerol-3-phosphate acyltransferase 1, mitochondrial (GPAM, Q9HCL2); Glycerol-3-phosphate dehydrogenase [NAD(+)], cytoplasmic (GPD1, P21695); 1-acyl-sn-glycerol-3-phosphate acyltransferase alpha (AGPAT1, Q99943); Diacylglycerol O-acyltransferase 1 (DGAT1, O75907); Phosphatidate phosphatase LPIN1 (LPIN1, Q14693)

Metabolites
Coenzyme A; DG(i-21:0/i-24:0/0:0); Dihydroxyacetone phosphate; Glycerol 3-phosphate; Hydrogen Ion; Isodocosanoyl-CoA; Isoheneicosanoyl-CoA; Isotetracosanoyl-CoA; LPA(i-21:0/0:0); NAD; NADH; PA(i-21:0/i-24:0); Phosphate; TG(i-21:0/i-24:0/i-22:0); Water

Reactions
1. NADH + Dihydroxyacetone phosphate + Hydrogen Ion => NAD + Glycerol 3-phosphate; catalysed by Glycerol-3-phosphate dehydrogenase [NAD(+)], cytoplasmic (GPD1)
2. Isoheneicosanoyl-CoA + Glycerol 3-phosphate => Coenzyme A + LPA(i-21:0/0:0); catalysed by Glycerol-3-phosphate acyltransferase 1, mitochondrial (GPAM)
3. Isotetracosanoyl-CoA + LPA(i-21:0/0:0) => Coenzyme A + PA(i-21:0/i-24:0); catalysed by 1-acyl-sn-glycerol-3-phosphate acyltransferase alpha (AGPAT1)
4. Water + PA(i-21:0/i-24:0) => DG(i-21:0/i-24:0/0:0) + Phosphate; catalysed by Phosphatidate phosphatase LPIN1 (LPIN1)
5. DG(i-21:0/i-24:0/0:0) + Isodocosanoyl-CoA => Coenzyme A + TG(i-21:0/i-24:0/i-22:0); catalysed by Diacylglycerol O-acyltransferase 1 (DGAT1)

Linked pathways
Glycolysis via Dihydroxyacetone phosphate

References
PMID 18238778, PMID 21873652, PMID 16214399, PMID 8944226, PMID 24549054, PMID 7772607, PMID 14702039, PMID 17974005